One subsystem of bin25_SPAdes_re-assembly_contigs.fa_assembly.RAST.mdl (vicru93/Community-scale-metabolic-modelling-in-AD), a genome-scale metabolic model of an organism or community that the file does not name: 13 reactions and 31 genes.
The model file names no subsystems; reactions are grouped by the subsystem or pathway that their identifiers have in BiGG, VMH, KEGG or MetaCyc, so a group may be only a fragment of its pathway.

1. D-Glyceraldehyde-3-phosphate:NAD+ oxidoreductase(phosphorylating), EC 1.2.1.59, 1.2.1.12
   NAD + Phosphate + Glyceraldehyde3-phosphate ⇌ NADH + H+ + 1,3-Bisphospho-D-glycerate  (cytosol)
   Genes: bin25_SPAdes_re-assembly_contigs.fa_assembly.RAST.CDS.2619 and bin25_SPAdes_re-assembly_contigs.fa_assembly.RAST.CDS.2619_mRNA
   Rhea 10303; KEGG R01061; MetaNetX MNXR100040

2. 3-Phospho-D-glyceroyl phosphate phosphohydrolase, EC 3.6.1.7
   H2O + 1,3-Bisphospho-D-glycerate → Phosphate + H+ + 3-Phosphoglycerate  (cytosol)
   Genes: bin25_SPAdes_re-assembly_contigs.fa_assembly.RAST.CDS.2406
   KEGG R01515; MetaNetX MNXR95410, MNXR141892

3. 2-Phospho-D-glycerate 2,3-phosphomutase, EC 5.4.2.11, 5.4.2.12, 5.4.2.1
   2-Phospho-D-glycerate ⇌ 3-Phosphoglycerate  (cytosol)
   Genes: (bin25_SPAdes_re-assembly_contigs.fa_assembly.RAST.CDS.1550 and bin25_SPAdes_re-assembly_contigs.fa_assembly.RAST.CDS.1550_mRNA) or bin25_SPAdes_re-assembly_contigs.fa_assembly.RAST.CDS.1550
   Rhea 15904; KEGG R01518; MetaNetX MNXR133115, MNXR102547

4. GTP:oxaloacetate carboxy-lyase (adding GTP;phosphoenolpyruvate-forming), EC 4.1.1.32
   Oxaloacetate + GTP → CO2 + GDP + Phosphoenolpyruvate  (cytosol)
   Genes: bin25_SPAdes_re-assembly_contigs.fa_assembly.RAST.CDS.668 and bin25_SPAdes_re-assembly_contigs.fa_assembly.RAST.CDS.668_mRNA
   Rhea 10391; KEGG R00431; MetaNetX MNXR102487

5. ATP:pyruvate 2-O-phosphotransferase, EC 2.7.1.40
   ADP + Phosphoenolpyruvate + H+ → ATP + Pyruvate  (cytosol)
   Genes: bin25_SPAdes_re-assembly_contigs.fa_assembly.RAST.CDS.3138_mRNA and bin25_SPAdes_re-assembly_contigs.fa_assembly.RAST.CDS.240_mRNA and bin25_SPAdes_re-assembly_contigs.fa_assembly.RAST.CDS.240 and bin25_SPAdes_re-assembly_contigs.fa_assembly.RAST.CDS.3138
   Rhea 18160; KEGG R00200; MetaNetX MNXR103371

6. pyruvate:ferredoxin 2-oxidoreductase (CoA-acetylating), EC 1.2.7.1, 1.2.7.-
   CoA + Pyruvate + 2 Oxidizedferredoxin → CO2 + Acetyl-CoA + H+ + 2 Reducedferredoxin  (cytosol)
   Genes: bin25_SPAdes_re-assembly_contigs.fa_assembly.RAST.CDS.2126 or bin25_SPAdes_re-assembly_contigs.fa_assembly.RAST.CDS.998 or (bin25_SPAdes_re-assembly_contigs.fa_assembly.RAST.CDS.997 and bin25_SPAdes_re-assembly_contigs.fa_assembly.RAST.CDS.2126)
   KEGG R01196; MetaNetX MNXR103066

7. Acetate:CoA ligase (ADP-forming), EC 6.2.1.13
   ADP + Phosphate + Acetyl-CoA → ATP + CoA + Acetate  (cytosol)
   Genes: bin25_SPAdes_re-assembly_contigs.fa_assembly.RAST.CDS.703_mRNA and bin25_SPAdes_re-assembly_contigs.fa_assembly.RAST.CDS.703
   Rhea 15084; KEGG R00229; MetaNetX MNXR106436

8. 2-phospho-D-glycerate hydro-lyase (phosphoenolpyruvate-forming), EC 4.2.1.11
   2-Phospho-D-glycerate ⇌ H2O + Phosphoenolpyruvate  (cytosol)
   Genes: bin25_SPAdes_re-assembly_contigs.fa_assembly.RAST.CDS.1157_mRNA and bin25_SPAdes_re-assembly_contigs.fa_assembly.RAST.CDS.1157
   Rhea 10167; KEGG R00658; MetaNetX MNXR97932

9. D-glyceraldehyde-3-phosphate aldose-ketose-isomerase, EC 5.3.1.1
   Glyceraldehyde3-phosphate ⇌ Glycerone-phosphate  (cytosol)
   Genes: bin25_SPAdes_re-assembly_contigs.fa_assembly.RAST.CDS.1134 and bin25_SPAdes_re-assembly_contigs.fa_assembly.RAST.CDS.1134_mRNA
   Rhea 18588; KEGG R01015; MetaNetX MNXR104918

10. glycogen synthase (ADPGlc), EC 2.4.1.21
   ADPglucose + glycogen(n-1) ⇌ ADP + Glycogen  (cytosol)
   Genes: bin25_SPAdes_re-assembly_contigs.fa_assembly.RAST.CDS.32_mRNA and bin25_SPAdes_re-assembly_contigs.fa_assembly.RAST.CDS.32
   MetaNetX MNXR135832

11. Ethanol:NAD+ oxidoreductase, EC 1.1.1.71, 1.1.1.1
   NAD + Ethanol ⇌ NADH + H+ + Acetaldehyde  (cytosol)
   Genes: bin25_SPAdes_re-assembly_contigs.fa_assembly.RAST.CDS.3109_mRNA and bin25_SPAdes_re-assembly_contigs.fa_assembly.RAST.CDS.2011_mRNA and bin25_SPAdes_re-assembly_contigs.fa_assembly.RAST.CDS.1350 and bin25_SPAdes_re-assembly_contigs.fa_assembly.RAST.CDS.3109 and bin25_SPAdes_re-assembly_contigs.fa_assembly.RAST.CDS.2011
   Rhea 25293; KEGG R00754; MetaNetX MNXR95725

12. D-glucose-6-phosphate aldose-ketose-isomerase, EC 5.3.1.9
   D-glucose-6-phosphate ⇌ D-fructose-6-phosphate  (cytosol)
   Genes: bin25_SPAdes_re-assembly_contigs.fa_assembly.RAST.CDS.502 and bin25_SPAdes_re-assembly_contigs.fa_assembly.RAST.CDS.502_mRNA
   KEGG R00771; MetaNetX MNXR138699

13. ATP:alpha-D-glucose 6-phosphotransferase, EC 2.7.1.1, 2.7.1.2
   ATP + ALPHA-D-GLUCOSE ⇌ ADP + H+ + 6-O-phosphonato-alpha-D-glucopyranose  (cytosol)
   Genes: bin25_SPAdes_re-assembly_contigs.fa_assembly.RAST.CDS.341 and bin25_SPAdes_re-assembly_contigs.fa_assembly.RAST.CDS.341_mRNA
   KEGG R01786; MetaNetX MNXR100284

Subsystem: Glycolysis / Gluconeogenesis